One subsystem of Path2Models BMID000000142458, a genome-scale metabolic model of Propionibacterium acnes ATCC 11828: 1 reaction and 1 gene.
The model assigns no subsystems; reactions are grouped by the KEGG pathway of their KEGG reaction, so a group may be only a fragment of its pathway. Arrows are two-way because the pipeline did not curate directions.

1. delta2-isopentenyl-diphosphate:tRNA isopentenyltransferase, EC 2.5.1.75, 2.5.1.8
   Dimethylallyl diphosphate + polynucleotide ⇌ diphosphate(3-) + tRNA containing 6-isopentenyladenosine  (intracellular)
   Genes: TIIST44_09535

Subsystem: Zeatin biosynthesis